A KEGG organism pathway
Organism: Bradyrhizobium lupini (Prokaryotes > Bacteria > Alphaproteobacteria > Bradyrhizobium)
Projected from a reference pathway through KEGG orthologs, so not all of it need apply to this organism.
Only part of this genome's gene assignments is listed here. (part 2 of 5)

Reaction sequence 12:
(4) From the substrate of step 2: Glycine + Tetrahydrofolate <=> Ammonia + 5,10-Methylenetetrahydrofolate. Glycine + Tetrahydrofolate + NAD+ <=> 5,10-Methylenetetrahydrofolate + Ammonia + CO2 + NADH + H+ (R01221, EC 1.4.1.27). Catalysed by glycine cleavage system P protein (glycine dehydrogenase): gcvP; dihydrolipoyl dehydrogenase: lpdA; glycine cleavage system T protein (aminomethyltransferase): gcvT; glycine cleavage system H protein: gcvH (AB3L03_31125).

Reaction sequence 13 (genes listed for only part of it):
(1) IMP <=> N6-(1,2-Dicarboxyethyl)-AMP. Reaction R01135.
(2) N6-(1,2-Dicarboxyethyl)-AMP <=> AMP. N6-(1,2-Dicarboxyethyl)-AMP <=> Fumarate + AMP (R01083, EC 4.3.2.2). Catalysed by adenylosuccinate lyase: purB.
(3) AMP <=> ADP. ATP + AMP <=> 2 ADP (R00127, EC 2.7.4.3). Catalysed by adenylate kinase: AB3L03_20925.
(4) ADP <=> ATP. ATP + NDP <=> ADP + Nucleoside triphosphate (R00331, EC 2.7.4.6). Catalysed by nucleoside-diphosphate kinase: ndk.

Reaction sequence 14 (genes listed for only part of it):
(1) L-Valine <=> 3-Methyl-2-oxobutanoic acid. Reaction R01214.
(2) 3-Methyl-2-oxobutanoic acid <=> 2-Dehydropantoate. 5,10-Methylenetetrahydrofolate + 3-Methyl-2-oxobutanoic acid + H2O <=> Tetrahydrofolate + 2-Dehydropantoate (R01226, EC 2.1.2.11). Catalysed by 3-methyl-2-oxobutanoate hydroxymethyltransferase: panB (AB3L03_11250).
(3) 2-Dehydropantoate <=> (R)-Pantoate. Reaction R02472.
(4) New starting compound: L-Aspartate <=> beta-Alanine. L-Aspartate <=> beta-Alanine + CO2 (R00489, EC 4.1.1.11). Catalysed by aspartate 1-decarboxylase: panD (AB3L03_12260).
(5) (R)-Pantoate + beta-Alanine <=> Pantothenate. ATP + (R)-Pantoate + beta-Alanine <=> AMP + Diphosphate + Pantothenate (R02473, EC 6.3.2.1). Catalysed by pantoate--beta-alanine ligase: panC (AB3L03_11245), panC (AB3L03_34860).

Reaction sequence 15 (genes listed for only part of it):
(1) Pantothenate <=> D-4'-Phosphopantothenate. ATP + Pantothenate <=> ADP + D-4'-Phosphopantothenate (R03018, EC 2.7.1.33). Catalysed by type I pantothenate kinase: coaA (AB3L03_17530).
(2) D-4'-Phosphopantothenate <=> (R)-4'-Phosphopantothenoyl-L-cysteine. Reaction R04230 or R04231.
(3) (R)-4'-Phosphopantothenoyl-L-cysteine <=> Pantetheine 4'-phosphate. Reaction R03269.
(4) Pantetheine 4'-phosphate <=> Dephospho-CoA. ATP + Pantetheine 4'-phosphate <=> Diphosphate + Dephospho-CoA (R03035, EC 2.7.7.3). Catalysed by pantetheine-phosphate adenylyltransferase: coaD (AB3L03_36890).
(5) Dephospho-CoA <=> CoA. ATP + Dephospho-CoA <=> ADP + CoA (R00130, EC 2.7.1.24). Catalysed by dephospho-CoA kinase: coaE (AB3L03_17615).

Reaction sequence 16:
(1) Phosphatidylethanolamine <=> Phosphatidyl-N-methylethanolamine. S-Adenosyl-L-methionine + Phosphatidylethanolamine <=> S-Adenosyl-L-homocysteine + Phosphatidyl-N-methylethanolamine (R02056, EC 2.1.1.17). Catalysed by phosphatidylethanolamine/phosphatidyl-N-methylethanolamine N-methyltransferase: AB3L03_17405, AB3L03_24850, AB3L03_36430.
(2) Phosphatidyl-N-methylethanolamine <=> Phosphatidyl-N-dimethylethanolamine. S-Adenosyl-L-methionine + Phosphatidyl-N-methylethanolamine <=> S-Adenosyl-L-homocysteine + Phosphatidyl-N-dimethylethanolamine (R03424, EC 2.1.1.71). Catalysed by phosphatidylethanolamine/phosphatidyl-N-methylethanolamine N-methyltransferase: AB3L03_17405, AB3L03_24850, AB3L03_36430.
(3) Phosphatidyl-N-dimethylethanolamine <=> Phosphatidylcholine. S-Adenosyl-L-methionine + Phosphatidyl-N-dimethylethanolamine <=> S-Adenosyl-L-homocysteine + Phosphatidylcholine (R01320, EC 2.1.1.71). Catalysed by phosphatidylethanolamine/phosphatidyl-N-methylethanolamine N-methyltransferase: AB3L03_17405, AB3L03_24850, AB3L03_36430.

Reaction sequence 17 (genes listed for only part of it):
(1) D-Glucose 1-phosphate <=> dTDP-glucose. Reaction R02328.
(2) dTDP-glucose <=> dTDP-4-oxo-6-deoxy-D-glucose. dTDP-glucose <=> dTDP-4-oxo-6-deoxy-D-glucose + H2O (R06513, EC 4.2.1.46). Catalysed by dTDP-glucose 4,6-dehydratase: rfbB (AB3L03_04560).
(3) dTDP-4-oxo-6-deoxy-D-glucose <=> dTDP-4-dehydro-beta-L-rhamnose (R06514, EC 5.1.3.13). Catalysed by dTDP-4-dehydrorhamnose 3,5-epimerase: rfbC (AB3L03_04565).
(4) dTDP-4-dehydro-beta-L-rhamnose <=> dTDP-L-rhamnose. dTDP-L-rhamnose + NADP+ <=> dTDP-4-dehydro-beta-L-rhamnose + NADPH + H+ (R02777, EC 1.1.1.133). Catalysed by dTDP-4-dehydrorhamnose reductase: rfbD (AB3L03_04555).

Reaction sequence 18:
(1) L-Glutamate <=> gamma-L-Glutamyl-L-cysteine. ATP + L-Glutamate + L-Cysteine <=> ADP + Orthophosphate + gamma-L-Glutamyl-L-cysteine (R00894, EC 6.3.2.2). Catalysed by glutamate---cysteine ligase: AB3L03_14855.
(2) gamma-L-Glutamyl-L-cysteine <=> Glutathione. ATP + gamma-L-Glutamyl-L-cysteine + Glycine <=> ADP + Orthophosphate + Glutathione (R00497, EC 6.3.2.3). Catalysed by glutathione synthase: AB3L03_11775.

Reaction sequence 19 (genes listed for only part of it):
(1) Sulfate <=> Adenylyl sulfate. ATP + Sulfate <=> Diphosphate + Adenylyl sulfate (R00529, EC 2.7.7.4). Catalysed by bifunctional enzyme CysN/CysC: cysC (AB3L03_13655); sulfate adenylyltransferase subunit 2: cysD (AB3L03_13650).
(2) Adenylyl sulfate <=> 3'-Phosphoadenylyl sulfate. ATP + Adenylyl sulfate <=> ADP + 3'-Phosphoadenylyl sulfate (R00509, EC 2.7.1.25). Catalysed by bifunctional enzyme CysN/CysC: cysC.
(3) 3'-Phosphoadenylyl sulfate <=> Sulfite. Reaction R02021.
(4) Sulfite <=> Hydrogen sulfide. Reaction R00858 or R00859.

Reaction sequence 20 (genes listed for only part of it):
(1) Nitrate <=> Nitrite. Reaction R00791 or R00794 or R00796 or R00798.
(2) Nitrite <=> Ammonia. Ammonia + 3 NAD+ + 2 H2O <=> Nitrite + 3 NADH + 3 H+ (R00787, EC 1.7.1.4). Catalysed by nitrite reductase [NAD(P)H] large subunit: AB3L03_07530. Alternatively: Ammonia + 3 NADP+ + 2 H2O <=> Nitrite + 3 NADPH + 3 H+ (R00789, EC 1.7.1.4). Catalysed by nitrite reductase [NAD(P)H] large subunit: AB3L03_07530.

Reaction sequence 21:
(1) Acetyl-CoA <=> Acetyl phosphate. Acetyl-CoA + Orthophosphate <=> CoA + Acetyl phosphate (R00230, EC 2.3.1.8). Catalysed by phosphate acetyltransferase: AB3L03_28350.
(2) Acetyl phosphate <=> Acetate. ATP + Acetate <=> ADP + Acetyl phosphate (R00315, EC 2.7.2.1). Catalysed by acetate kinase: AB3L03_09130.

Reaction sequence 22 (genes listed for only part of it):
(1) 3-Methyl-2-oxobutanoic acid + Acetyl-CoA <=> alpha-Isopropylmalate. Reaction R01213.
(2) alpha-Isopropylmalate => (2R,3S)-3-Isopropylmalate. alpha-Isopropylmalate <=> 2-Isopropylmaleate + H2O (R03968, EC 4.2.1.33). Catalysed by 3-isopropylmalate/(R)-2-methylmalate dehydratase large subunit: leuC (AB3L03_18365); 3-isopropylmalate/(R)-2-methylmalate dehydratase small subunit: leuD (AB3L03_18335). Then: (2R,3S)-3-Isopropylmalate <=> 2-Isopropylmaleate + H2O (R04001, EC 4.2.1.33). Catalysed by 3-isopropylmalate/(R)-2-methylmalate dehydratase large subunit: leuC; 3-isopropylmalate/(R)-2-methylmalate dehydratase small subunit: leuD.
(3) (2R,3S)-3-Isopropylmalate <=> 4-Methyl-2-oxopentanoate. Reaction R04426 then R01652.

Reaction sequence 23:
(1) L-Proline <=> (S)-1-Pyrroline-5-carboxylate. L-Proline + Quinone <=> (S)-1-Pyrroline-5-carboxylate + Hydroquinone (R01253, EC 1.5.5.2). Catalysed by RHH-type transcriptional regulator, proline utilization regulon repressor / proline dehydrogenase / delta 1-pyrroline-5-carboxylate dehydrogenase: putA (AB3L03_23635).
(2) (S)-1-Pyrroline-5-carboxylate <=> L-Glutamate 5-semialdehyde. L-Glutamate 5-semialdehyde <=> (S)-1-Pyrroline-5-carboxylate + H2O (R03314). Non-enzymatic.
(3) L-Glutamate 5-semialdehyde <=> L-Glutamate. L-Glutamate 5-semialdehyde + NADP+ + H2O <=> L-Glutamate + NADPH + H+ (R13148, EC 1.2.1.88). Catalysed by RHH-type transcriptional regulator, proline utilization regulon repressor / proline dehydrogenase / delta 1-pyrroline-5-carboxylate dehydrogenase: putA.

Reaction sequence 24 (genes listed for only part of it):
(1) D-Fructose 6-phosphate <=> D-Mannose 6-phosphate. D-Mannose 6-phosphate <=> D-Fructose 6-phosphate (R00772, EC 5.3.1.8). Catalysed by mannose-1-phosphate guanylyltransferase / mannose-6-phosphate isomerase: AB3L03_09760.
(2) D-Mannose 6-phosphate <=> D-Mannose 1-phosphate. Reaction R01818.
(3) D-Mannose 1-phosphate <=> GDP-mannose. GTP + D-Mannose 1-phosphate <=> Diphosphate + GDP-mannose (R00885, EC 2.7.7.13). Catalysed by mannose-1-phosphate guanylyltransferase / mannose-6-phosphate isomerase: AB3L03_09760.

Reaction sequence 25 (genes listed for only part of it):
(1) CO2 + D-Ribulose 1,5-bisphosphate <=> 3-Phospho-D-glycerate. Reaction R00024.
(2) 3-Phospho-D-glycerate <=> 3-Phospho-D-glyceroyl phosphate. Reaction R01512 (pgk), as in step 4 of reaction sequence 7.
(3) 3-Phospho-D-glyceroyl phosphate <=> D-Glyceraldehyde 3-phosphate. Reaction R01061 (gap), as in step 5 of reaction sequence 7.
(4) D-Glyceraldehyde 3-phosphate <=> Glycerone phosphate. Reaction R01015 (tpiA), as in step 6 of reaction sequence 7.
(5) D-Glyceraldehyde 3-phosphate + Glycerone phosphate <=> D-Fructose 1,6-bisphosphate. Reaction R01068 (fba), as in step 7 of reaction sequence 7.
(6) D-Fructose 1,6-bisphosphate <=> D-Fructose 6-phosphate. Reaction R00762 (glpX), as in step 8 of reaction sequence 7.
(7) D-Fructose 6-phosphate + D-Glyceraldehyde 3-phosphate <=> D-Erythrose 4-phosphate + D-Xylulose 5-phosphate (R01067, EC 2.2.1.1). Catalysed by transketolase: tkt (AB3L03_08775), tkt (AB3L03_13400).
(8) D-Erythrose 4-phosphate + Glycerone phosphate <=> Sedoheptulose 1,7-bisphosphate. Sedoheptulose 1,7-bisphosphate <=> Glycerone phosphate + D-Erythrose 4-phosphate (R01829, EC 4.1.2.13). Catalysed by fructose-bisphosphate aldolase, class II: fba.
(9) From the product of step 7: D-Erythrose 4-phosphate + D-Fructose 6-phosphate <=> Sedoheptulose 7-phosphate + D-Glyceraldehyde 3-phosphate. Reaction R08575.
(10) From the product of step 8: Sedoheptulose 1,7-bisphosphate <=> Sedoheptulose 7-phosphate. Sedoheptulose 1,7-bisphosphate + H2O <=> Sedoheptulose 7-phosphate + Orthophosphate (R01845, EC 3.1.3.11, 3.1.3.37). Catalysed by fructose-1,6-bisphosphatase II / sedoheptulose-1,7-bisphosphatase: glpX.
(11) Sedoheptulose 7-phosphate + D-Glyceraldehyde 3-phosphate <=> D-Ribose 5-phosphate + D-Xylulose 5-phosphate (R01641, EC 2.2.1.1). Catalysed by transketolase: tkt.
(12) D-Ribose 5-phosphate <=> D-Ribulose 5-phosphate (R01056, EC 5.3.1.6). Catalysed by ribose 5-phosphate isomerase A: rpiA (AB3L03_04095); ribose 5-phosphate isomerase B: rpiB (AB3L03_28920).
(13) From the product of step 11: D-Xylulose 5-phosphate <=> D-Ribulose 5-phosphate. Reaction R01529.
(14) D-Ribulose 5-phosphate <=> D-Ribulose 1,5-bisphosphate. Reaction R01523.

Reaction sequence 26 (genes listed for only part of it):
(1) GTP <=> Formamidopyrimidine nucleoside triphosphate. Reaction R00428 (folE), as in step 1 of reaction sequence 6.
(2) Formamidopyrimidine nucleoside triphosphate <=> 2,5-Diaminopyrimidine nucleoside triphosphate. Reaction R05046 (folE), as in step 2 of reaction sequence 6.
(3) 2,5-Diaminopyrimidine nucleoside triphosphate <=> 2,5-Diamino-6-(5'-triphosphoryl-3',4'-trihydroxy-2'-oxopentyl)-amino-4-oxopyrimidine. Reaction R05048 (folE), as in step 3 of reaction sequence 6.
(4) 2,5-Diamino-6-(5'-triphosphoryl-3',4'-trihydroxy-2'-oxopentyl)-amino-4-oxopyrimidine <=> 7,8-Dihydroneopterin 3'-triphosphate. Reaction R04639 (folE), as in step 4 of reaction sequence 6.
(5) 7,8-Dihydroneopterin 3'-triphosphate <=> Dihydroneopterin phosphate. Reaction R04638.
(6) Dihydroneopterin phosphate <=> 7,8-Dihydroneopterin. Reaction R04621.
(7) 7,8-Dihydroneopterin <=> 6-(Hydroxymethyl)-7,8-dihydropterin. 7,8-Dihydroneopterin <=> Glycolaldehyde + 6-(Hydroxymethyl)-7,8-dihydropterin (R03504, EC 4.1.2.25). Catalysed by 7,8-dihydroneopterin aldolase/epimerase/oxygenase: folB (AB3L03_06430).
(8) 6-(Hydroxymethyl)-7,8-dihydropterin <=> 6-Hydroxymethyl-7,8-dihydropterin diphosphate. ATP + 6-(Hydroxymethyl)-7,8-dihydropterin <=> AMP + 6-Hydroxymethyl-7,8-dihydropterin diphosphate (R03503, EC 2.7.6.3). Catalysed by 2-amino-4-hydroxy-6-hydroxymethyldihydropteridine diphosphokinase: folK (AB3L03_06435).
(9) From the product of step 7: 6-(Hydroxymethyl)-7,8-dihydropterin <=> Dihydropteroate. 6-(Hydroxymethyl)-7,8-dihydropterin + 4-Aminobenzoate <=> Dihydropteroate + H2O (R03066, EC 2.5.1.15). Catalysed by dihydropteroate synthase: folP (AB3L03_06425).
(10) From the product of step 8: 6-Hydroxymethyl-7,8-dihydropterin diphosphate <=> Dihydropteroate. 6-Hydroxymethyl-7,8-dihydropterin diphosphate + 4-Aminobenzoate <=> Diphosphate + Dihydropteroate (R03067, EC 2.5.1.15). Catalysed by dihydropteroate synthase: folP.
(11) Dihydropteroate <=> Dihydrofolate. ATP + Dihydropteroate + L-Glutamate <=> ADP + Orthophosphate + Dihydrofolate (R02237, EC 6.3.2.12, 6.3.2.17). Catalysed by dihydrofolate synthase / folylpolyglutamate synthase: AB3L03_17065.
(12) Dihydrofolate <=> Tetrahydrofolate. Reaction R00936 or R00939.

Reaction sequence 27 (genes listed for only part of it):
(1) Uroporphyrinogen III <=> Precorrin 2. 2 S-Adenosyl-L-methionine + Uroporphyrinogen III <=> 2 S-Adenosyl-L-homocysteine + Precorrin 2 (R03194, EC 2.1.1.107). Catalysed by uroporphyrin-III C-methyltransferase / precorrin-2 dehydrogenase / sirohydrochlorin ferrochelatase: cysG (AB3L03_13645); uroporphyrin-III C-methyltransferase: cobA (AB3L03_05430).
(2) Precorrin 2 <=> Precorrin 3A. Reaction R03948.
(3) Precorrin 3A <=> Precorrin 3B. Precorrin 3A + Oxygen + NADH + H+ <=> Precorrin 3B + NAD+ + H2O (R05217, EC 1.14.13.83). Catalysed by precorrin-3B synthase: cobG (AB3L03_05475).
(4) Precorrin 3B <=> Precorrin 4. S-Adenosyl-L-methionine + Precorrin 3B <=> S-Adenosyl-L-homocysteine + Precorrin 4 (R05180, EC 2.1.1.131). Catalysed by precorrin-3B C17-methyltransferase / cobalt-factor III methyltransferase: cobJ (AB3L03_05460).
(5) Precorrin 4 <=> Precorrin 5. S-Adenosyl-L-methionine + Precorrin 4 <=> S-Adenosyl-L-homocysteine + Precorrin 5 (R05181, EC 2.1.1.133). Catalysed by precorrin-4/cobalt-precorrin-4 C11-methyltransferase: cobM (AB3L03_05440).
(6) Precorrin 5 <=> Precorrin 6X. Precorrin 6X + Acetate + S-Adenosyl-L-homocysteine <=> Precorrin 5 + S-Adenosyl-L-methionine + H2O (R05219, EC 2.1.1.152). Catalysed by precorrin-6A synthase: cobF (AB3L03_05420).
(7) Precorrin 6X <=> Precorrin 6Y. Reaction R05150.
(8) Precorrin 6Y <=> Precorrin 8X. 2 S-Adenosyl-L-methionine + Precorrin 6Y <=> 2 S-Adenosyl-L-homocysteine + Precorrin 8X + CO2 (R05149, EC 2.1.1.132). Catalysed by precorrin-6B C5,15-methyltransferase / cobalt-precorrin-6B C5,C15-methyltransferase: cbiE (AB3L03_05450).
(9) Precorrin 8X <=> Hydrogenobyrinate (R05177, EC 5.4.99.61). Catalysed by precorrin-8X/cobalt-precorrin-8 methylmutase: AB3L03_05470.
(10) Hydrogenobyrinate <=> Hydrogenobyrinate a,c diamide. Reaction R05224.
(11) Hydrogenobyrinate a,c diamide <=> Cob(II)yrinate a,c diamide. Hydrogenobyrinate a,c diamide + Cobalt ion + ATP + H2O <=> Cob(II)yrinate a,c diamide + Orthophosphate + ADP + H+ (R05227, EC 6.6.1.2). Catalysed by cobaltochelatase CobN: cobN (AB3L03_05480); cobaltochelatase CobS: cobS (AB3L03_19475); cobaltochelatase CobT: cobT (AB3L03_19480).

Reaction sequence 28 (genes listed for only part of it):
(1) 5-Phospho-alpha-D-ribose 1-diphosphate <=> 1-(5-Phospho-D-ribosyl)-ATP. 1-(5-Phospho-D-ribosyl)-ATP + Diphosphate <=> ATP + 5-Phospho-alpha-D-ribose 1-diphosphate (R01071, EC 2.4.2.17). Catalysed by ATP phosphoribosyltransferase: hisG (AB3L03_22400).
(2) 1-(5-Phospho-D-ribosyl)-ATP <=> Phosphoribosyl-AMP. Reaction R04035.
(3) Phosphoribosyl-AMP <=> 5-(5-Phospho-D-ribosylaminoformimino)-1-(5-phosphoribosyl)-imidazole-4-carboxamide. Reaction R04037.
(4) 5-(5-Phospho-D-ribosylaminoformimino)-1-(5-phosphoribosyl)-imidazole-4-carboxamide <=> N-(5'-Phospho-D-1'-ribulosylformimino)-5-amino-1-(5''-phospho-D-ribosyl)-4-imidazolecarboxamide (R04640, EC 5.3.1.16). Catalysed by phosphoribosylformimino-5-aminoimidazole carboxamide ribotide isomerase: hisA (AB3L03_17545).
(5) N-(5'-Phospho-D-1'-ribulosylformimino)-5-amino-1-(5''-phospho-D-ribosyl)-4-imidazolecarboxamide <=> D-erythro-1-(Imidazol-4-yl)glycerol 3-phosphate. N-(5'-Phospho-D-1'-ribulosylformimino)-5-amino-1-(5''-phospho-D-ribosyl)-4-imidazolecarboxamide + L-Glutamine <=> D-erythro-1-(Imidazol-4-yl)glycerol 3-phosphate + 1-(5'-Phosphoribosyl)-5-amino-4-imidazolecarboxamide + L-Glutamate (R04558, EC 4.3.2.10). Catalysed by imidazole glycerol-phosphate synthase subunit HisF: hisF (AB3L03_17540); imidazole glycerol-phosphate synthase subunit HisH: hisH (AB3L03_17550).
(6) D-erythro-1-(Imidazol-4-yl)glycerol 3-phosphate <=> 3-(Imidazol-4-yl)-2-oxopropyl phosphate. Reaction R03457.
(7) 3-(Imidazol-4-yl)-2-oxopropyl phosphate <=> L-Histidinol phosphate. L-Histidinol phosphate + 2-Oxoglutarate <=> 3-(Imidazol-4-yl)-2-oxopropyl phosphate + L-Glutamate (R03243, EC 2.6.1.9). Catalysed by histidinol-phosphate aminotransferase: hisC (AB3L03_11605), hisC (AB3L03_21405), hisC (AB3L03_27945).
(8) L-Histidinol phosphate <=> L-Histidinol. L-Histidinol phosphate + H2O <=> L-Histidinol + Orthophosphate (R03013, EC 3.1.3.15). Catalysed by histidinol-phosphatase: hisN (AB3L03_21875).
(9) L-Histidinol <=> L-Histidinal. L-Histidinol + NAD+ <=> L-Histidinal + NADH + H+ (R03012, EC 1.1.1.23). Catalysed by histidinol dehydrogenase: hisD (AB3L03_20555).
(10) L-Histidinal <=> L-Histidine. L-Histidinal + H2O + NAD+ <=> L-Histidine + NADH + H+ (R01163, EC 1.1.1.23). Catalysed by histidinol dehydrogenase: hisD.

Reaction sequence 29 (genes listed for only part of it):
(1) beta-D-Glucose 6-phosphate <=> D-Glucono-1,5-lactone 6-phosphate. beta-D-Glucose 6-phosphate + NADP+ <=> D-Glucono-1,5-lactone 6-phosphate + NADPH + H+ (R02736, EC 1.1.1.363, 1.1.1.49). Catalysed by glucose-6-phosphate 1-dehydrogenase: zwf (AB3L03_25450). Alternatively: beta-D-Glucose 6-phosphate + NAD+ <=> D-Glucono-1,5-lactone 6-phosphate + NADH + H+ (R10907, EC 1.1.1.363). Catalysed by glucose-6-phosphate 1-dehydrogenase: zwf.
(2) D-Glucono-1,5-lactone 6-phosphate <=> 6-Phospho-D-gluconate. Reaction R02035.
(3) 6-Phospho-D-gluconate <=> D-Ribulose 5-phosphate. 6-Phospho-D-gluconate + NADP+ <=> D-Ribulose 5-phosphate + CO2 + NADPH + H+ (R01528, EC 1.1.1.44). Catalysed by 6-phosphogluconate dehydrogenase: gnd (AB3L03_25455). Alternatively: 6-Phospho-D-gluconate + NAD+ <=> D-Ribulose 5-phosphate + CO2 + NADH + H+ (R10221, EC 1.1.1.343). Catalysed by 6-phosphogluconate dehydrogenase: gnd.
(4) D-Ribulose 5-phosphate <=> D-Xylulose 5-phosphate. Reaction R01529.
(5) From the product of step 3: D-Ribulose 5-phosphate <=> D-Ribose 5-phosphate. Reaction R01056 (rpiA, rpiB), as in step 12 of reaction sequence 25.
(6) D-Ribose 5-phosphate + D-Xylulose 5-phosphate <=> Sedoheptulose 7-phosphate + D-Glyceraldehyde 3-phosphate. Reaction R01641 (tkt), as in step 11 of reaction sequence 25.
(7) Sedoheptulose 7-phosphate + D-Glyceraldehyde 3-phosphate <=> D-Erythrose 4-phosphate + D-Fructose 6-phosphate. Reaction R08575.
(8) D-Erythrose 4-phosphate + D-Xylulose 5-phosphate <=> D-Fructose 6-phosphate + D-Glyceraldehyde 3-phosphate. Reaction R01067 (tkt), as in step 7 of reaction sequence 25.
(9) D-Fructose 6-phosphate <=> alpha-D-Glucose 6-phosphate. Reaction R13199.
(10) alpha-D-Glucose 6-phosphate <=> beta-D-Glucose 6-phosphate. Reaction R02739.

Reaction sequence 30 (genes listed for only part of it):
(1) alpha-D-Glucose <=> alpha-D-Glucose 6-phosphate. ATP + alpha-D-Glucose <=> ADP + alpha-D-Glucose 6-phosphate (R01786, EC 2.7.1.2). Catalysed by glucokinase: glk (AB3L03_37385).
(2) alpha-D-Glucose 6-phosphate <=> D-Fructose 6-phosphate. Reaction R13199.
(3) D-Fructose 6-phosphate <=> D-Fructose 1,6-bisphosphate. Reaction R00756 or R05805.
(4) D-Fructose 1,6-bisphosphate <=> Glycerone phosphate + D-Glyceraldehyde 3-phosphate. Reaction R01068 (fba), as in step 7 of reaction sequence 7.
(5) Glycerone phosphate <=> D-Glyceraldehyde 3-phosphate. Reaction R01015 (tpiA), as in step 6 of reaction sequence 7.
(6) D-Glyceraldehyde 3-phosphate <=> 3-Phospho-D-glyceroyl phosphate. Reaction R01061 (gap), as in step 5 of reaction sequence 7.
(7) 3-Phospho-D-glyceroyl phosphate <=> 3-Phospho-D-glycerate. Reaction R01512 (pgk), as in step 4 of reaction sequence 7.
(8) 3-Phospho-D-glycerate <=> 2-Phospho-D-glycerate. Reaction R01518.
(9) 2-Phospho-D-glycerate <=> Phosphoenolpyruvate. Reaction R00658 (eno), as in step 2 of reaction sequence 7.
(10) Phosphoenolpyruvate <=> Pyruvate. ATP + Pyruvate <=> ADP + Phosphoenolpyruvate (R00200, EC 2.7.1.40). Catalysed by pyruvate kinase: pyk (AB3L03_24345).

Reaction sequence 31 (genes listed for only part of it):
(1) L-Glutamate <=> L-Glutamyl-tRNA(Glu). Reaction R05578.
(2) L-Glutamyl-tRNA(Glu) <=> (S)-4-Amino-5-oxopentanoate. Reaction R04109.
(3) (S)-4-Amino-5-oxopentanoate <=> 5-Aminolevulinate. Reaction R02272.
(4) 5-Aminolevulinate <=> Porphobilinogen. 2 5-Aminolevulinate <=> Porphobilinogen + 2 H2O (R00036, EC 4.2.1.24). Catalysed by porphobilinogen synthase: hemB (AB3L03_35460).
(5) Porphobilinogen <=> Hydroxymethylbilane. 4 Porphobilinogen + H2O <=> Hydroxymethylbilane + 4 Ammonia (R00084, EC 2.5.1.61). Catalysed by hydroxymethylbilane synthase: hemC (AB3L03_09690).
(6) Hydroxymethylbilane <=> Uroporphyrinogen III. Reaction R03165.
(7) Uroporphyrinogen III <=> Coproporphyrinogen III. Uroporphyrinogen III <=> Coproporphyrinogen III + 4 CO2 (R03197, EC 4.1.1.37). Catalysed by uroporphyrinogen decarboxylase: hemE (AB3L03_09685).
(8) Coproporphyrinogen III <=> Protoporphyrinogen IX. Coproporphyrinogen III + Oxygen <=> Protoporphyrinogen IX + 2 CO2 + 2 H2O (R03220, EC 1.3.3.3). Catalysed by coproporphyrinogen III oxidase: hemF (AB3L03_09290). Alternatively: Coproporphyrinogen III + 2 S-Adenosyl-L-methionine <=> Protoporphyrinogen IX + 2 CO2 + 2 L-Methionine + 2 5'-Deoxyadenosine (R06895, EC 1.3.98.3). Catalysed by oxygen-independent coproporphyrinogen III oxidase: hemN (AB3L03_11380).
(9) Protoporphyrinogen IX <=> Protoporphyrin. Protoporphyrinogen IX + 3 Acceptor <=> Protoporphyrin + 3 Reduced acceptor (R12605, EC 1.3.99.-). Catalysed by protoporphyrinogen IX oxidase: hemJ (AB3L03_17630).
(10) Protoporphyrin <=> Heme. Protoporphyrin + Fe2+ <=> Heme + 2 H+ (R00310, EC 4.98.1.1). Catalysed by protoporphyrin/coproporphyrin ferrochelatase: hemH (AB3L03_21775).

Reaction sequence 32 (genes listed for only part of it):
(1) UDP-N-acetyl-alpha-D-glucosamine <=> UDP-3-O-(3-hydroxytetradecanoyl)-N-acetylglucosamine. (3R)-3-Hydroxytetradecanoyl-[acyl-carrier protein] + UDP-N-acetyl-alpha-D-glucosamine <=> Acyl-carrier protein + UDP-3-O-(3-hydroxytetradecanoyl)-N-acetylglucosamine (R04567, EC 2.3.1.129). Catalysed by UDP-N-acetylglucosamine acyltransferase: lpxA (AB3L03_36270).
(2) UDP-3-O-(3-hydroxytetradecanoyl)-N-acetylglucosamine <=> UDP-3-O-(3-hydroxytetradecanoyl)-D-glucosamine. UDP-3-O-(3-hydroxytetradecanoyl)-N-acetylglucosamine + H2O <=> UDP-3-O-(3-hydroxytetradecanoyl)-D-glucosamine + Acetate (R04587, EC 3.5.1.108). Catalysed by UDP-3-O-[3-hydroxymyristoyl] N-acetylglucosamine deacetylase: lpxC (AB3L03_26305).
(3) UDP-3-O-(3-hydroxytetradecanoyl)-D-glucosamine <=> UDP-2,3-bis(3-hydroxytetradecanoyl)glucosamine. UDP-3-O-(3-hydroxytetradecanoyl)-D-glucosamine + (3R)-3-Hydroxytetradecanoyl-[acyl-carrier protein] <=> UDP-2,3-bis(3-hydroxytetradecanoyl)glucosamine + Acyl-carrier protein (R04550, EC 2.3.1.191). Catalysed by UDP-3-O-[3-hydroxymyristoyl] glucosamine N-acyltransferase: lpxD (AB3L03_28305), lpxD (AB3L03_36255).
(4) UDP-2,3-bis(3-hydroxytetradecanoyl)glucosamine <=> Lipid X. Reaction R04549.
(5) UDP-2,3-bis(3-hydroxytetradecanoyl)glucosamine + Lipid X <=> Lipid A disaccharide. UDP-2,3-bis(3-hydroxytetradecanoyl)glucosamine + Lipid X <=> UDP + Lipid A disaccharide (R04606, EC 2.4.1.182). Catalysed by lipid-A-disaccharide synthase: lpxB (AB3L03_36280).
(6) Lipid A disaccharide <=> 2,3,2'3'-Tetrakis(3-hydroxytetradecanoyl)-D-glucosaminyl-1,6-beta-D-glucosamine 1,4'-bisphosphate. ATP + Lipid A disaccharide <=> ADP + 2,3,2'3'-Tetrakis(3-hydroxytetradecanoyl)-D-glucosaminyl-1,6-beta-D-glucosamine 1,4'-bisphosphate (R04657, EC 2.7.1.130). Catalysed by tetraacyldisaccharide 4'-kinase: lpxK (AB3L03_22460).
(7) 2,3,2'3'-Tetrakis(3-hydroxytetradecanoyl)-D-glucosaminyl-1,6-beta-D-glucosamine 1,4'-bisphosphate <=> 3-Deoxy-D-manno-octulosonyl-lipid IV(A). Reaction R04658.
(8) 3-Deoxy-D-manno-octulosonyl-lipid IV(A) <=> KDO2-lipid IVA. Reaction R05074.
(9) KDO2-lipid IVA <=> Lauroyl-KDO2-lipid IV(A). Dodecanoyl-[acyl-carrier protein] + KDO2-lipid IVA <=> Lauroyl-KDO2-lipid IV(A) + Acyl-carrier protein (R05146, EC 2.3.1.241). Catalysed by Kdo2-lipid IVA lauroyltransferase/acyltransferase: AB3L03_03875.
(10) Lauroyl-KDO2-lipid IV(A) <=> KDO2-lipid A. Reaction R05075.

Reaction sequence 33 (genes listed for only part of it):
(1) D-Ribulose 1,5-bisphosphate <=> 2-Phosphoglycolate + 3-Phospho-D-glycerate. Reaction R03140.
(2) 2-Phosphoglycolate <=> Glycolate. Reaction R01334.
(3) Glycolate + Oxygen <=> Glyoxylate + Hydrogen peroxide (R00475, EC 1.1.3.15). Catalysed by glycolate dehydrogenase iron-sulfur subunit: glcF (AB3L03_22325).
(4) Hydrogen peroxide => Oxygen. 2 Hydrogen peroxide <=> Oxygen + 2 H2O (R00009, EC 1.11.1.6). Catalysed by catalase: AB3L03_25720, AB3L03_32550.
(5) From the product of step 3: Glyoxylate + L-Glutamate <=> 2-Oxoglutarate + Glycine. Glycine + 2-Oxoglutarate <=> Glyoxylate + L-Glutamate (R00372, EC 2.6.1.44). Catalysed by alanine-glyoxylate transaminase / serine-glyoxylate transaminase / serine-pyruvate transaminase: AB3L03_18885.
* Alternative to step 5: Glyoxylate <=> Glycine. L-Alanine + Glyoxylate <=> Pyruvate + Glycine (R00369, EC 2.6.1.44). Catalysed by alanine-glyoxylate transaminase / serine-glyoxylate transaminase / serine-pyruvate transaminase: AB3L03_18885.
(6) Glycine <=> L-Serine. 5,10-Methylenetetrahydrofolate + Glycine + H2O <=> Tetrahydrofolate + L-Serine (R00945, EC 2.1.2.1). Catalysed by glycine hydroxymethyltransferase: glyA (AB3L03_35485).
(7) L-Serine + Glyoxylate <=> Hydroxypyruvate + Glycine (R00588, EC 2.6.1.45). Catalysed by alanine-glyoxylate transaminase / serine-glyoxylate transaminase / serine-pyruvate transaminase: AB3L03_18885.
(8) Hydroxypyruvate <=> D-Glycerate. Reaction R01388 or R01392.
(9) D-Glycerate <=> 3-Phospho-D-glycerate. Reaction R01514.
(10) From the product of step 7: Glycine <=> Ammonia. Reaction R01221 (gcvP, lpdA, gcvT, gcvH), as in step 4 of reaction sequence 12.

Reaction sequence 34 (genes listed for only part of it):
(1) Cob(II)yrinate a,c diamide <=> Adenosyl cobyrinate a,c diamide. 2 ATP + 2 Cob(II)yrinate a,c diamide + [Reduced NADPH---hemoprotein reductase] <=> 2 Triphosphate + 2 Adenosyl cobyrinate a,c diamide + [Oxidized NADPH---hemoprotein reductase] (R12184, EC 2.5.1.17). Catalysed by cob(I)alamin adenosyltransferase: cobO (AB3L03_05495).
(2) Adenosyl cobyrinate a,c diamide <=> Adenosyl cobyrinate hexaamide. Reaction R05225.
(3) Adenosyl cobyrinate hexaamide <=> Adenosyl cobinamide. ATP + Adenosyl cobyrinate hexaamide + (R)-1-Aminopropan-2-ol <=> ADP + Orthophosphate + Adenosyl cobinamide (R07302, EC 6.3.1.10). Catalysed by cobalamin biosynthesis protein CobC: cobD (AB3L03_05505); adenosylcobinamide-phosphate synthase: cbiB (AB3L03_05510).
(4) Adenosyl cobinamide <=> Adenosyl cobinamide phosphate. Reaction R05221 or R06558.
* Alternative to steps 3-4: Adenosyl cobyrinate hexaamide <=> Adenosyl cobinamide phosphate. Adenosyl cobyrinate hexaamide + D-1-Aminopropan-2-ol O-phosphate + ATP <=> Adenosyl cobinamide phosphate + ADP + Orthophosphate (R06529, EC 6.3.1.10). Catalysed by cobalamin biosynthesis protein CobC: cobD; adenosylcobinamide-phosphate synthase: cbiB.
(5) Adenosyl cobinamide phosphate <=> Adenosine-GDP-cobinamide. Reaction R05222.

This pathway is Metabolic pathways - Bradyrhizobium lupini.
KEGG pathway blup01100
